De Novo Triacylglycerol Biosynthesis TG(22:0/20:1(11Z)/14:1(9Z)) (SMP0019722, PW020597)

Organism: Homo sapiens
Category: Metabolic

Summary:
A triglyceride (TG, triacylglycerol, TAG, or triacylglyceride) is an ester derived from glycerol and three fatty acids. Triglycerides are the main constituents of body fat in humans and other animals, as well as vegetable fat. They are also present in the blood to enable the bidirectional transference of adipose fat and blood glucose from the liver, and are a major component of human skin oils. (Wikipedia) De novo biosynthesis of triglycerides is also known as the phosphatidic acid pathway, and it is mainly associated with the liver and adipose tissue. All membrane-localized enzymes are coloured dark green in the image. First, dihydroxyacetone phosphate (or glycerone phosphate) from glycolysis is used by the cytosolic enzyme glycerol-3-phosphate dehydrogenase [NAD(+)] to synthesize sn-glycerol 3-phosphate. Second, the mitochondrial outer membrane enzyme glycerol-3-phosphate acyltransferase esterifies an acyl-group to the sn-1 position of sn-glycerol 3-phosphate to form 1-acyl-sn-glycerol 3-phosphate (lysophosphatidic acid or LPA). The next three steps are localized to the endoplasmic reticulum membrane. The enzyme 1-acyl-sn-glycerol-3-phosphate acyltransferase converts LPA into phosphatidic acid (1,2-diacyl-sn-glycerol 3-phosphate) by esterifying an acyl-group to the sn-2 position of the glycerol backbone. Next, magnesium-dependent phosphatidate phosphatase catalyzes the conversion of phosphatidic acid into diacylglycerol. Last, the enzyme diacylglycerol O-acyltransferase synthesizes triacylglycerol from diacylglycerol and a fatty acyl-CoA.

Reactions:
1. NADH + Dihydroxyacetone phosphate + Hydrogen Ion => NAD + Glycerol 3-phosphate; catalysed by Glycerol-3-phosphate dehydrogenase [NAD(+)], cytoplasmic (GPD1)
2. Docosanoyl-CoA + Glycerol 3-phosphate => Coenzyme A + LPA(22:0/0:0); catalysed by Glycerol-3-phosphate acyltransferase 1, mitochondrial (GPAM)
3. Gondoyl-CoA + LPA(22:0/0:0) => Coenzyme A + PA(22:0/20:1(11Z)); catalysed by 1-acyl-sn-glycerol-3-phosphate acyltransferase alpha (AGPAT1)
4. Water + PA(22:0/20:1(11Z)) => DG(22:0/20:1(11Z)/0:0) + Phosphate; catalysed by Phosphatidate phosphatase LPIN1 (LPIN1)
5. DG(22:0/20:1(11Z)/0:0) + Myristoleoyl-CoA => TG(22:0/20:1(11Z)/14:1(9Z)) + Coenzyme A; catalysed by Diacylglycerol O-acyltransferase 1 (DGAT1)

Linked pathways:
Glycolysis via Dihydroxyacetone phosphate

Proteins:
Glycerol-3-phosphate acyltransferase 1, mitochondrial (GPAM, Q9HCL2); Glycerol-3-phosphate dehydrogenase [NAD(+)], cytoplasmic (GPD1, P21695); 1-acyl-sn-glycerol-3-phosphate acyltransferase alpha (AGPAT1, Q99943); Diacylglycerol O-acyltransferase 1 (DGAT1, O75907); Phosphatidate phosphatase LPIN1 (LPIN1, Q14693)

Metabolites:
Coenzyme A; DG(22:0/20:1(11Z)/0:0); Dihydroxyacetone phosphate; Docosanoyl-CoA; Glycerol 3-phosphate; Gondoyl-CoA; Hydrogen Ion; LPA(22:0/0:0); Myristoleoyl-CoA; NAD; NADH; PA(22:0/20:1(11Z)); Phosphate; TG(22:0/20:1(11Z)/14:1(9Z)); Water

References:
PMID 18238778, PMID 21873652, PMID 16214399, PMID 8944226, PMID 24549054, PMID 7772607, PMID 14702039, PMID 17974005